2-Oxocarboxylic acid metabolism - Nitrosospira sp. NRS527
KEGG pathway niz01210
Organism: Nitrosospira sp. NRS527 (Prokaryotes > Bacteria > Betaproteobacteria > Nitrosospira)
Projected from a reference pathway through KEGG orthologs, so not all of it need apply to this organism.
Class: Pathway map

## Valine/isoleucine biosynthesis, pyruvate => valine / 2-oxobutanoate => isoleucine (module M00019, complete in this genome)
(1) Pyruvate => (S)-2-Acetolactate. (S)-2-Acetolactate + CO2 <=> 2 Pyruvate (R00226, EC 2.2.1.6). Catalysed by acetolactate synthase I/II/III large subunit: NNRS527_00450; acetolactate synthase I/III small subunit: NNRS527_00449.
(2) (S)-2-Acetolactate <=> 3-Hydroxy-3-methyl-2-oxobutanoic acid (R05071, EC 1.1.1.86). Catalysed by ketol-acid reductoisomerase: NNRS527_00448.
(3) 3-Hydroxy-3-methyl-2-oxobutanoic acid => (R)-2,3-Dihydroxy-3-methylbutanoate. (R)-2,3-Dihydroxy-3-methylbutanoate + NADP+ <=> 3-Hydroxy-3-methyl-2-oxobutanoic acid + NADPH + H+ (R04440, EC 1.1.1.86). Catalysed by ketol-acid reductoisomerase: NNRS527_00448.
  Alternative to steps 2-3: (S)-2-Acetolactate => (R)-2,3-Dihydroxy-3-methylbutanoate. (R)-2,3-Dihydroxy-3-methylbutanoate + NADP+ <=> (S)-2-Acetolactate + NADPH + H+ (R04439, EC 1.1.1.86). Catalysed by ketol-acid reductoisomerase: NNRS527_00448.
(4) (R)-2,3-Dihydroxy-3-methylbutanoate => 3-Methyl-2-oxobutanoic acid. (R)-2,3-Dihydroxy-3-methylbutanoate <=> 3-Methyl-2-oxobutanoic acid + H2O (R04441, EC 4.2.1.9). Catalysed by dihydroxy-acid dehydratase: NNRS527_00288.
(5) 3-Methyl-2-oxobutanoic acid <=> L-Valine. L-Valine + 2-Oxoglutarate <=> 3-Methyl-2-oxobutanoic acid + L-Glutamate (R01214, EC 2.6.1.42). Catalysed by branched-chain amino acid aminotransferase: NNRS527_01086.
(6) New starting compound: 2-Oxobutanoate => (S)-2-Aceto-2-hydroxybutanoate. Pyruvate + 2-Oxobutanoate <=> (S)-2-Aceto-2-hydroxybutanoate + CO2 (R08648, EC 2.2.1.6). Catalysed by acetolactate synthase I/II/III large subunit: NNRS527_00450; acetolactate synthase I/III small subunit: NNRS527_00449.
(7) (S)-2-Aceto-2-hydroxybutanoate <=> (R)-3-Hydroxy-3-methyl-2-oxopentanoate (R05069, EC 1.1.1.86). Catalysed by ketol-acid reductoisomerase: NNRS527_00448.
(8) (R)-3-Hydroxy-3-methyl-2-oxopentanoate => (R)-2,3-Dihydroxy-3-methylpentanoate. (R)-2,3-Dihydroxy-3-methylpentanoate + NADP+ <=> (R)-3-Hydroxy-3-methyl-2-oxopentanoate + NADPH + H+ (R05068, EC 1.1.1.86). Catalysed by ketol-acid reductoisomerase: NNRS527_00448.
(9) (R)-2,3-Dihydroxy-3-methylpentanoate => (S)-3-Methyl-2-oxopentanoic acid. (R)-2,3-Dihydroxy-3-methylpentanoate <=> (S)-3-Methyl-2-oxopentanoic acid + H2O (R05070, EC 4.2.1.9). Catalysed by dihydroxy-acid dehydratase: NNRS527_00288.
(10) (S)-3-Methyl-2-oxopentanoic acid <=> L-Isoleucine. L-Isoleucine + 2-Oxoglutarate <=> (S)-3-Methyl-2-oxopentanoic acid + L-Glutamate (R02199, EC 2.6.1.42). Catalysed by branched-chain amino acid aminotransferase: NNRS527_01086.

## Citrate cycle, first carbon oxidation, oxaloacetate => 2-oxoglutarate (module M00010, complete in this genome)
(1) Oxaloacetate + Acetyl-CoA => Citrate. Citrate + CoA <=> Acetyl-CoA + H2O + Oxaloacetate (R00351, EC 2.3.3.1, 2.3.3.5). Catalysed by citrate synthase: NNRS527_00845; 2-methylcitrate synthase: NNRS527_00855.
(2) Citrate => Isocitrate. Citrate <=> cis-Aconitate + H2O (R01325, EC 4.2.1.3). Catalysed by aconitate hydratase A / 2-methylisocitrate dehydratase: NNRS527_00861, NNRS527_01398. Then: Isocitrate <=> cis-Aconitate + H2O (R01900, EC 4.2.1.3). Catalysed by aconitate hydratase A / 2-methylisocitrate dehydratase: NNRS527_00861, NNRS527_01398. Alternatively: Citrate <=> Isocitrate (R01324, EC 4.2.1.3). Catalysed by aconitate hydratase A / 2-methylisocitrate dehydratase: NNRS527_00861, NNRS527_01398.
(3) Isocitrate => 2-Oxoglutarate. Isocitrate + NADP+ <=> Oxalosuccinate + NADPH + H+ (R01899, EC 1.1.1.42). Catalysed by isocitrate dehydrogenase: NNRS527_02399. Then: Oxalosuccinate <=> 2-Oxoglutarate + CO2 (R00268, EC 1.1.1.42). Catalysed by isocitrate dehydrogenase: NNRS527_02399. Alternatively: Isocitrate + NADP+ <=> 2-Oxoglutarate + CO2 + NADPH + H+ (R00267, EC 1.1.1.42). Catalysed by isocitrate dehydrogenase: NNRS527_02399.

## Ornithine biosynthesis, glutamate => ornithine (module M00028, complete in this genome)
(1) L-Glutamate => N-Acetyl-L-glutamate. Acetyl-CoA + L-Glutamate <=> CoA + N-Acetyl-L-glutamate (R00259, EC 2.3.1.1). Catalysed by glutamate N-acetyltransferase / amino-acid N-acetyltransferase: NNRS527_01049; amino-acid N-acetyltransferase: NNRS527_00331.
(2) N-Acetyl-L-glutamate => N-Acetyl-L-glutamate 5-phosphate. ATP + N-Acetyl-L-glutamate <=> ADP + N-Acetyl-L-glutamate 5-phosphate (R02649, EC 2.7.2.8). Catalysed by acetylglutamate kinase: NNRS527_01142.
(3) N-Acetyl-L-glutamate 5-phosphate => N-Acetyl-L-glutamate 5-semialdehyde. N-Acetyl-L-glutamate 5-semialdehyde + Orthophosphate + NADP+ <=> N-Acetyl-L-glutamate 5-phosphate + NADPH + H+ (R03443, EC 1.2.1.38). Catalysed by N-acetyl-gamma-glutamyl-phosphate reductase: NNRS527_00546.
(4) N-Acetyl-L-glutamate 5-semialdehyde => N-Acetylornithine. N-Acetylornithine + 2-Oxoglutarate <=> N-Acetyl-L-glutamate 5-semialdehyde + L-Glutamate (R02283, EC 2.6.1.11). Catalysed by acetylornithine/N-succinyldiaminopimelate aminotransferase: NNRS527_01067.
(5) N-Acetylornithine => L-Ornithine. N-Acetylornithine + L-Glutamate <=> L-Ornithine + N-Acetyl-L-glutamate (R02282, EC 2.3.1.35). Catalysed by glutamate N-acetyltransferase / amino-acid N-acetyltransferase: NNRS527_01049.

## Leucine biosynthesis, 2-oxoisovalerate => 2-oxoisocaproate (module M00432, complete in this genome)
(1) 3-Methyl-2-oxobutanoic acid + Acetyl-CoA => alpha-Isopropylmalate. alpha-Isopropylmalate + CoA <=> Acetyl-CoA + 3-Methyl-2-oxobutanoic acid + H2O (R01213, EC 2.3.3.13). Catalysed by 2-isopropylmalate synthase: NNRS527_00410.
(2) alpha-Isopropylmalate => (2R,3S)-3-Isopropylmalate. alpha-Isopropylmalate <=> 2-Isopropylmaleate + H2O (R03968, EC 4.2.1.33). Catalysed by 3-isopropylmalate/(R)-2-methylmalate dehydratase large subunit: NNRS527_02102; 3-isopropylmalate/(R)-2-methylmalate dehydratase small subunit: NNRS527_02100. Then: (2R,3S)-3-Isopropylmalate <=> 2-Isopropylmaleate + H2O (R04001, EC 4.2.1.33). Catalysed by 3-isopropylmalate/(R)-2-methylmalate dehydratase large subunit: NNRS527_02102; 3-isopropylmalate/(R)-2-methylmalate dehydratase small subunit: NNRS527_02100.
(3) (2R,3S)-3-Isopropylmalate => 4-Methyl-2-oxopentanoate. (2R,3S)-3-Isopropylmalate + NAD+ <=> (2S)-2-Isopropyl-3-oxosuccinate + NADH + H+ (R04426, EC 1.1.1.85). Catalysed by 3-isopropylmalate dehydrogenase: NNRS527_02099. Then: 4-Methyl-2-oxopentanoate + CO2 <=> (2S)-2-Isopropyl-3-oxosuccinate (R01652). Non-enzymatic.

## Isoleucine biosynthesis, pyruvate => 2-oxobutanoate (module M00535, partly present)
(1) Pyruvate => (R)-2-Methylmalate. Reaction R07399. No gene is listed for this step.
(2) (R)-2-Methylmalate => 2-Methylmaleate. (R)-2-Methylmalate <=> 2-Methylmaleate + H2O (R03896, EC 4.2.1.35). Catalysed by 3-isopropylmalate/(R)-2-methylmalate dehydratase large subunit: NNRS527_02102; 3-isopropylmalate/(R)-2-methylmalate dehydratase small subunit: NNRS527_02100.
(3) 2-Methylmaleate => D-erythro-3-Methylmalate. 2-Methylmaleate + H2O <=> D-erythro-3-Methylmalate (R03898, EC 4.2.1.35). Catalysed by 3-isopropylmalate/(R)-2-methylmalate dehydratase large subunit: NNRS527_02102; 3-isopropylmalate/(R)-2-methylmalate dehydratase small subunit: NNRS527_02100.
(4) D-erythro-3-Methylmalate => 2-Oxobutanoate. 2-Oxobutanoate + CO2 + NADH + H+ <=> D-erythro-3-Methylmalate + NAD+ (R00994, EC 1.1.1.85). Catalysed by 3-isopropylmalate dehydrogenase: NNRS527_02099.

## Further reactions
  L-Aspartate => 4-Phospho-L-aspartate. ATP + L-Aspartate <=> ADP + 4-Phospho-L-aspartate (R00480, EC 2.7.2.4). Catalysed by aspartate kinase: NNRS527_02125.
  4-Phospho-L-aspartate => L-Aspartate 4-semialdehyde. L-Aspartate 4-semialdehyde + Orthophosphate + NADP+ <=> 4-Phospho-L-aspartate + NADPH + H+ (R02291, EC 1.2.1.11). Catalysed by aspartate-semialdehyde dehydrogenase: NNRS527_02098.
  2-Oxoglutarate <=> L-Glutamate. L-Alanine + 2-Oxoglutarate <=> Pyruvate + L-Glutamate (R00258, EC 2.6.1.2). Catalysed by alanine-synthesizing transaminase: NNRS527_01774.
  Links 2-Oxoglutarate + L-Phenylalanine and L-Glutamate + Phenylpyruvate. L-Phenylalanine + 2-Oxoglutarate <=> Phenylpyruvate + L-Glutamate (R00694, EC 2.6.1.1). Catalysed by aspartate aminotransferase: NNRS527_01425.
  Links 2-Oxoglutarate + L-Tyrosine and L-Glutamate + 3-(4-Hydroxyphenyl)pyruvate. L-Tyrosine + 2-Oxoglutarate <=> 3-(4-Hydroxyphenyl)pyruvate + L-Glutamate (R00734, EC 2.6.1.1). Catalysed by aspartate aminotransferase: NNRS527_01425.
  2-Oxoglutarate => Succinyl-CoA. 2-Oxoglutarate + CoA + NAD+ <=> Succinyl-CoA + CO2 + NADH + H+ (R08549, EC 1.2.1.105). Catalysed by 2-oxoglutarate dehydrogenase E1 component: NNRS527_00844; dihydrolipoyl dehydrogenase: NNRS527_00502, NNRS527_00842, NNRS527_02223; 2-oxoglutarate dehydrogenase E2 component (dihydrolipoamide succinyltransferase): NNRS527_00843.
  2-Oxoadipate => Glutaryl-CoA. 2-Oxoadipate + CoA + NAD+ <=> Glutaryl-CoA + CO2 + NADH + H+ (R01933, EC 1.2.1.-). Catalysed by dihydrolipoyl dehydrogenase: NNRS527_00502, NNRS527_00842, NNRS527_02223; 2-oxoglutarate dehydrogenase E2 component (dihydrolipoamide succinyltransferase): NNRS527_00843.
  Pyruvate => Acetyl-CoA. Pyruvate + CoA + NAD+ <=> Acetyl-CoA + CO2 + NADH + H+ (R00209, EC 1.2.1.104). Catalysed by pyruvate dehydrogenase E1 component: NNRS527_00305; dihydrolipoyl dehydrogenase: NNRS527_00502, NNRS527_00842, NNRS527_02223; pyruvate dehydrogenase E2 component (dihydrolipoyllysine-residue acetyltransferase): NNRS527_00306.
  3-Methyl-2-oxobutanoic acid => 2-Methylpropanoyl-CoA. 3-Methyl-2-oxobutanoic acid + CoA + NAD+ <=> 2-Methylpropanoyl-CoA + CO2 + NADH + H+ (R01210, EC 1.2.1.25). Catalysed by dihydrolipoyl dehydrogenase: NNRS527_00502, NNRS527_00842, NNRS527_02223.
  2-Oxobutanoate <=> (S)-2-Aminobutanoate. (S)-2-Aminobutanoate + 2-Oxoglutarate <=> 2-Oxobutanoate + L-Glutamate (R10991, EC 2.6.1.42). Catalysed by branched-chain amino acid aminotransferase: NNRS527_01086.
  (S)-3-Methyl-2-oxopentanoic acid => (S)-2-Methylbutanoyl-CoA. (S)-3-Methyl-2-oxopentanoic acid + CoA + NAD+ <=> (S)-2-Methylbutanoyl-CoA + CO2 + NADH + H+ (R03171, EC 1.2.1.25). Catalysed by dihydrolipoyl dehydrogenase: NNRS527_00502, NNRS527_00842, NNRS527_02223.
  Oxaloacetate <=> L-Aspartate. L-Aspartate + 2-Oxoglutarate <=> Oxaloacetate + L-Glutamate (R00355, EC 2.6.1.1). Catalysed by aspartate aminotransferase: NNRS527_01425.
  alpha-Isopropylmalate => (2R,3S)-3-Isopropylmalate. (2R,3S)-3-Isopropylmalate <=> alpha-Isopropylmalate (R10170, EC 4.2.1.33). Catalysed by 3-isopropylmalate/(R)-2-methylmalate dehydratase large subunit: NNRS527_02102; 3-isopropylmalate/(R)-2-methylmalate dehydratase small subunit: NNRS527_02100.
  (2R,3S)-3-Isopropylmalate => 4-Methyl-2-oxopentanoate. (2R,3S)-3-Isopropylmalate + NAD+ <=> 4-Methyl-2-oxopentanoate + CO2 + NADH + H+ (R10052, EC 1.1.1.85). Catalysed by 3-isopropylmalate dehydrogenase: NNRS527_02099.
  4-Methyl-2-oxopentanoate <=> L-Leucine. L-Leucine + 2-Oxoglutarate <=> 4-Methyl-2-oxopentanoate + L-Glutamate (R01090, EC 2.6.1.42). Catalysed by branched-chain amino acid aminotransferase: NNRS527_01086.
  4-Methyl-2-oxopentanoate => 3-Methylbutanoyl-CoA. 4-Methyl-2-oxopentanoate + CoA + NAD+ <=> 3-Methylbutanoyl-CoA + CO2 + NADH + H+ (R01651, EC 1.2.1.25). Catalysed by dihydrolipoyl dehydrogenase: NNRS527_00502, NNRS527_00842, NNRS527_02223.
  L-Alanine <=> Pyruvate. L-Alanine + Glyoxylate <=> Pyruvate + Glycine (R00369, EC 2.6.1.44). Catalysed by alanine-glyoxylate transaminase / serine-glyoxylate transaminase / serine-pyruvate transaminase: NNRS527_00265.
  2-(2'-Methylthio)ethylmalic acid <=> 3-(2'-Methylthio)ethylmalic acid (R08620, EC 4.2.1.170). Catalysed by 3-isopropylmalate/(R)-2-methylmalate dehydratase large subunit: NNRS527_02102.
  Links 2-Oxo-5-methylthiopentanoic acid and Homomethionine. 2-Oxo-5-methylthiopentanoic acid + L-Amino acid <=> Homomethionine + 2-Oxo acid (R08622, EC 2.6.1.-). Catalysed by branched-chain amino acid aminotransferase: NNRS527_01086.
  2-(3'-Methylthio)propylmalic acid <=> 3-(3'-Methylthio)propylmalic acid (R08624, EC 4.2.1.170). Catalysed by 3-isopropylmalate/(R)-2-methylmalate dehydratase large subunit: NNRS527_02102.
  Links 2-Oxo-6-methylthiohexanoic acid and Dihomomethionine. 2-Oxo-6-methylthiohexanoic acid + L-Amino acid <=> Dihomomethionine + 2-Oxo acid (R08626, EC 2.6.1.-). Catalysed by branched-chain amino acid aminotransferase: NNRS527_01086.
  2-(4'-Methylthio)butylmalic acid <=> 3-(4'-Methylthio)butylmalic acid (R08628, EC 4.2.1.170). Catalysed by 3-isopropylmalate/(R)-2-methylmalate dehydratase large subunit: NNRS527_02102.
  2-(5'-Methylthio)pentylmalic acid <=> 3-(5'-Methylthio)pentylmalic acid (R08634, EC 4.2.1.170). Catalysed by 3-isopropylmalate/(R)-2-methylmalate dehydratase large subunit: NNRS527_02102.
  2-(6'-Methylthio)hexylmalic acid <=> 3-(6'-Methylthio)hexylmalic acid (R08641, EC 4.2.1.170). Catalysed by 3-isopropylmalate/(R)-2-methylmalate dehydratase large subunit: NNRS527_02102.
  2-(7'-Methylthio)heptylmalic acid <=> 3-(7'-Methylthio)heptylmalic acid (R08645, EC 4.2.1.170). Catalysed by 3-isopropylmalate/(R)-2-methylmalate dehydratase large subunit: NNRS527_02102.

## Modules complete in this genome
  Valine/isoleucine biosynthesis, pyruvate => valine / 2-oxobutanoate => isoleucine (M00019)
  Ornithine biosynthesis, glutamate => ornithine (M00028)
  Citrate cycle, first carbon oxidation, oxaloacetate => 2-oxoglutarate (M00010)
  Citrate cycle, second carbon oxidation, 2-oxoglutarate => oxaloacetate (M00011)
  Leucine biosynthesis, 2-oxoisovalerate => 2-oxoisocaproate (M00432)
  Pyruvate oxidation, pyruvate => acetyl-CoA (M00307)
